A KEGG organism pathway
Organism: Leifsonia xyli subsp. cynodontis DSM 46306 (Prokaryotes > Bacteria > Actinomycetota > Leifsonia)
Derived from the reference map by orthology, which does not show that the pathway is active here.

## Reactions
* Malonyl-[acp] methyl ester => 3-Ketoglutaryl-[acp] methyl ester. Malonyl-[acp] methyl ester + Malonyl-[acyl-carrier protein] <=> 3-Ketoglutaryl-[acp] methyl ester + CO2 + Acyl-carrier protein (R10115, EC 2.3.1.179). Catalysed by 3-oxoacyl-[acyl-carrier-protein] synthase II: O159_13770.
* 3-Ketoglutaryl-[acp] methyl ester => 3-Hydroxyglutaryl-[acp] methyl ester. 3-Ketoglutaryl-[acp] methyl ester + NADPH + H+ <=> 3-Hydroxyglutaryl-[acp] methyl ester + NADP+ (R10116, EC 1.1.1.100). Catalysed by 3-oxoacyl-[acyl-carrier protein] reductase: O159_12870, O159_27990.
* Glutaryl-[acp] methyl ester => 3-Ketopimeloyl-[acp] methyl ester. Glutaryl-[acp] methyl ester + Malonyl-[acyl-carrier protein] <=> 3-Ketopimeloyl-[acp] methyl ester + CO2 + Acyl-carrier protein (R10119, EC 2.3.1.179). Catalysed by 3-oxoacyl-[acyl-carrier-protein] synthase II: O159_13770.
* 3-Ketopimeloyl-[acp] methyl ester => 3-Hydroxypimeloyl-[acp] methyl ester. 3-Ketopimeloyl-[acp] methyl ester + NADPH + H+ <=> 3-Hydroxypimeloyl-[acp] methyl ester + NADP+ (R10120, EC 1.1.1.100). Catalysed by 3-oxoacyl-[acyl-carrier protein] reductase: O159_12870, O159_27990.
* Biotin => Biotinyl-5'-AMP. ATP + Biotin <=> Diphosphate + Biotinyl-5'-AMP (R01074, EC 6.3.4.15). Catalysed by BirA family transcriptional regulator, biotin operon repressor / biotin---[acetyl-CoA-carboxylase] ligase: O159_04930.
* Biotinyl-5'-AMP => Holo-[carboxylase]. Biotinyl-5'-AMP + Apo-[carboxylase] <=> AMP + Holo-[carboxylase] (R05145, EC 6.3.4.15). Catalysed by BirA family transcriptional regulator, biotin operon repressor / biotin---[acetyl-CoA-carboxylase] ligase: O159_04930.

Name of this pathway: Biotin metabolism - Leifsonia xyli subsp. cynodontis DSM 46306
KEGG pathway lxy00780
Class: Metabolism > Metabolism of cofactors and vitamins
